One subsystem of Path2Models BMID000000141320, a genome-scale metabolic model of Syntrophobotulus glycolicus (strain DSM 8271 / FlGlyR): 46 reactions and 71 genes.
The model assigns no subsystems; reactions are grouped by the KEGG pathway of their KEGG reaction, so a group may be only a fragment of its pathway. Arrows are two-way because the pipeline did not curate directions.

1. L-Glutamate:ammonia ligase (ADP-forming), EC 6.3.1.2
   H(+) + L-glutamine zwitterion + ADP + phosphate <-> NH4(+) + ATP + L-glutamate  (intracellular)
   Genes: Sgly_2075 or Sgly_2712 or MetaCyc_GHJ4_2775_MONOMER or MetaCyc_GHJ4_2106_MONOMER

2. acetyl-CoA:L-glutamate N-acetyltransferase, EC 2.1.4.1, 2.3.1.1
   H(+) + CoA + N-acetyl-L-glutamate(2-) <-> acetyl-CoA(4-) + L-glutamate  (intracellular)
   Genes: Sgly_0430 or Sgly_2196 or MetaCyc_GHJ4_1324_MONOMER or MetaCyc_GHJ4_455_MONOMER or MetaCyc_GHJ4_2233_MONOMER

3. N2-Acetyl-L-ornithine:2-oxoglutarate aminotransferase, EC 2.6.1.11
   2-oxoglutarate + N(2)-acetyl-L-ornithine zwitterion <-> 2-acetamido-5-oxopentanoate + L-glutamate  (intracellular)
   Genes: Sgly_0432 or MetaCyc_GHJ4_457_MONOMER or MetaCyc_GHJ4_1400_MONOMER

4. N-acetyl-L-glutamate-5-semialdehyde:NADP+ 5-oxidoreductase (phosphrylating), EC 1.2.1.38
   H(+) + N-acetyl-L-gamma-glutamyl phosphate(3-) + NADPH <-> 2-acetamido-5-oxopentanoate + NADP(+) + phosphate  (intracellular)
   Genes: Sgly_0429 or MetaCyc_GHJ4_454_MONOMER

5. L-Proline:NADP+ 5-oxidoreductase, EC 1.5.1.2
   2 H(+) + (S)-1-pyrroline-5-carboxylate + NADPH <-> L-proline + NADP(+)  (intracellular)
   Genes: Sgly_2151 or MetaCyc_GHJ4_2188_MONOMER

6. trans-4-Hydroxy-L-proline:NADP+ 5-oxidoreductase, EC 1.5.1.12, 1.5.1.2
   H(+) + H(+) + NADPH + 1-pyrroline-3-hydroxy-5-carboxylate <-> NADP(+) + trans-4-hydroxy-L-proline zwitterion  (intracellular)
   Genes: Sgly_2151

7. trans-4-Hydroxy-L-proline:NAD+ 5-oxidoreductase, EC 1.5.1.12, 1.5.1.2
   H(+) + H(+) + NADH(2-) + 1-pyrroline-3-hydroxy-5-carboxylate <-> NAD(+) + trans-4-hydroxy-L-proline zwitterion  (intracellular)
   Genes: Sgly_2151

8. trans-4-Hydroxy-L-proline:(acceptor) oxidoreductase, EC 1.5.-.-, 1.5.1.12, 1.5.99.8
   H(+) + FADH2 + 1-pyrroline-3-hydroxy-5-carboxylate <-> trans-4-hydroxy-L-proline zwitterion + FAD  (intracellular)
   Genes: Sgly_2151

9. L-Proline:NAD+ 5-oxidoreductase, EC 1.5.1.2, 1.5.99.8
   H(+) + H(+) + NADH(2-) + (S)-1-pyrroline-5-carboxylate <-> L-proline + NAD(+)  (intracellular)
   Genes: Sgly_2151

10. 4-aminobutanal:NAD+ 1-oxidoreductase, EC 1.2.1.-, 1.2.1.19, 1.2.1.3
   H2O + 4-ammoniobutanal + NAD(+) <-> 2 H(+) + NADH(2-) + 4-aminobutanoate  (intracellular)
   Genes: Sgly_1138

11. 4-Aminobutyraldehyde:NAD+ oxidoreductase, EC 1.2.1.3
   H2O + 4-ammoniobutanal + NADP(+) <-> 2 H(+) + 4-aminobutanoate + NADPH  (intracellular)
   Genes: Sgly_1138

12. N4-Acetylaminobutanal:NAD+ oxidoreductase, EC 1.2.1.3
   2 H(+) + NADH(2-) + 4-acetamidobutanoate <-> 4-acetamidobutanal + H2O + NAD(+)  (intracellular)
   Genes: Sgly_1138 or MetaCyc_GHJ4_1163_MONOMER

13. N-Acetylputrescine:oxygen oxidoreductase(deaminating)(flavin-containing), EC 1.4.3.4
   H(+) + NH4(+) + 4-acetamidobutanal + hydrogen peroxide <-> H(+) + N-acetylputrescinium + H2O + dioxygen  (intracellular)
   Genes: Sgly_1921

14. N-(omega)-Hydroxyarginine,NADPH:oxygen oxidoreductase (nitric-oxide-forming), EC 1.14.13.165, 1.14.13.39
   H(+) + 2 H2O + 2 L-citrulline zwitterion + 2 nitric oxide + NADP(+) <-> 2 H(+) + 2 N(omega)-hydroxyarginine + 2 dioxygen + NADPH  (intracellular)
   Genes: MetaCyc_GHJ4_3108_MONOMER

15. L-Arginine,NADPH:oxygen oxidoreductase (N-(omega)-hydroxyarginine-forming), EC 1.14.13.165, 1.14.13.39
   H(+) + dioxygen + NADPH + L-argininium(1+) <-> H(+) + N(omega)-hydroxyarginine + H2O + NADP(+)  (intracellular)
   Genes: MetaCyc_GHJ4_3108_MONOMER

16. L-glutamate-5-semialdehyde:NADP+ 5-oxidoreductase (phosphorylating), EC 1.2.1.41
   H(+) + L-gamma-glutamyl phosphate(2-) + NADPH <-> L-glutamic 5-semialdehyde zwitterion + NADP(+) + phosphate  (intracellular)
   Genes: Sgly_2149 or MetaCyc_GHJ4_2186_MONOMER

17. R03314
   H(+) + H2O + (S)-1-pyrroline-5-carboxylate <-> L-glutamic 5-semialdehyde zwitterion  (intracellular)

18. L-Glutamate:NADP+ oxidoreductase (deaminating), EC 1.4.1.13, 1.4.1.2, 1.4.1.3, 1.4.1.4
   H2O + NADP(+) + L-glutamate <-> H(+) + NH4(+) + 2-oxoglutarate + NADPH  (intracellular)
   Genes: Sgly_0435 or Sgly_0461 or Sgly_2701

19. L-erythro-4-hydroxyglutamate:2-oxoglutarate aminotransferase, EC 2.6.1.1, 2.6.1.23
   2-oxoglutarate + 4-hydroxy-L-glutamate(1-) <-> L-glutamate + D-4-hydroxy-2-oxoglutarate  (intracellular)
   Genes: Sgly_0435 or Sgly_0461

20. D-Aspartate:2-oxoglutarate aminotransferase, EC 2.6.1.21
   4-hydroxy-L-glutamate(1-) + oxaloacetate <-> D-4-hydroxy-2-oxoglutarate + D-aspartate(1-)  (intracellular)
   Genes: Sgly_0435 or Sgly_0461

21. N2-Acetyl-L-ornithine:L-glutamate N-acetyltransferase, EC 2.3.1.35
   L-ornithinium(1+) + N-acetyl-L-glutamate(2-) <-> N(2)-acetyl-L-ornithine zwitterion + L-glutamate  (intracellular)
   Genes: Sgly_0430 or MetaCyc_GHJ4_1324_MONOMER

22. N2-Acetyl-L-ornithine amidohydrolase, EC 3.5.1.14, 3.5.1.16
   H2O + N(2)-acetyl-L-ornithine zwitterion <-> L-ornithinium(1+) + acetate  (intracellular)
   Genes: Sgly_0430 or MetaCyc_GHJ4_410_MONOMER

23. Carbamoyl-phosphate:L-ornithine carbamoyltransferase, EC 2.1.3.3
   H(+) + L-citrulline zwitterion + phosphate <-> L-ornithinium(1+) + carbamoyl phosphate(2-)  (intracellular)
   Genes: Sgly_0443 or MetaCyc_GHJ4_468_MONOMER

24. Carbon-dioxide:ammonia ligase (ADP-forming,carbamate-phosphorylating), EC 6.3.4.16
   3 H(+) + carbamoyl phosphate(2-) + 2 ADP + phosphate <-> CO(2) + NH4(+) + H2O + 2 ATP  (intracellular)
   Genes: MetaCyc_GHJ4_459_MONOMER or MetaCyc_GHJ4_704_MONOMER

25. Urea amidohydrolase, EC 3.5.1.5
   2 H(+) + urea + H2O <-> CO(2) + 2 NH4(+)  (intracellular)
   Genes: Sgly_0974 or Sgly_0975 or Sgly_0976 or Sgly_2221 or Sgly_2222 or Sgly_2223 or MetaCyc_GHJ4_999_MONOMER or MetaCyc_GHJ4_1000_MONOMER or MetaCyc_GHJ4_1001_MONOMER or MetaCyc_GHJ4_2262_MONOMER or MetaCyc_GHJ4_2263_MONOMER or MetaCyc_GHJ4_2264_MONOMER

26. S-adenosyl-L-methionine carboxy-lyase [(5-deoxy-5-adenosyl)(3-aminopropyl)methylsulfonium-forming], EC 4.1.1.50
   H(+) + S-adenosyl-L-methionine <-> CO(2) + S-adenosylmethioninaminium  (intracellular)
   Genes: Sgly_3225 or MetaCyc_GHJ4_3289_MONOMER

27. S-adenosylmethioninamine:putrescine 3-aminopropyltransferase, EC 2.5.1.16
   H(+) + spermidine(3+) + 5'-S-methyl-5'-thioadenosine <-> putrescine + S-adenosylmethioninaminium  (intracellular)
   Genes: Sgly_3176 or MetaCyc_GHJ4_3240_MONOMER

28. S-adenosylmethioninamine:spermidine 3-aminopropyltransferase, EC 2.5.1.16, 2.5.1.22
   H(+) + 5'-S-methyl-5'-thioadenosine + spermine(4+) <-> spermidine(3+) + S-adenosylmethioninaminium  (intracellular)
   Genes: Sgly_3176 or MetaCyc_GHJ4_3240_MONOMER

29. carboxyspermidine carboxy-lyase (spermidine-forming), EC 4.1.1.-, 4.1.1.96
   H(+) + carboxyspermidine <-> spermidine(3+) + CO(2)  (intracellular)
   Genes: Sgly_3178

30. N-Carbamoylputrescine amidohydrolase, EC 3.5.1.53
   2 H(+) + N-carbamoylputrescinium(1+) + H2O <-> putrescine + CO(2) + NH4(+)  (intracellular)
   Genes: Sgly_0668 or MetaCyc_GHJ4_694_MONOMER

31. urea-1-carboxylate amidohydrolase, EC 3.5.1.54
   3 H(+) + urea-1-carboxylate + H2O <-> 2 CO(2) + 2 NH4(+)  (intracellular)
   Genes: Sgly_0808 or MetaCyc_GHJ4_833_MONOMER

32. carboxynorspermidine carboxy-lyase (norspermidine-forming), EC 4.1.1.-, 4.1.1.96
   H(+) + carboxynorspermidine <-> CO(2) + bis(3-azaniumylpropyl)azanium  (intracellular)
   Genes: Sgly_3178 or MetaCyc_GHJ4_3242_MONOMER

33. L-arginine carboxy-lyase (agmatine-forming), EC 4.1.1.19
   H(+) + L-argininium(1+) <-> CO(2) + agmatinium(2+)  (intracellular)
   Genes: MetaCyc_GHJ4_174_MONOMER or MetaCyc_GHJ4_3241_MONOMER

34. Agmatine amidinohydrolase, EC 3.5.3.11
   H2O + agmatinium(2+) <-> urea + putrescine  (intracellular)
   Genes: Sgly_0971 or MetaCyc_GHJ4_996_MONOMER

35. Urea:carbon-dioxide ligase (ADP-forming), EC 6.3.4.6
   H(+) + urea-1-carboxylate + ADP + phosphate <-> urea + ATP + bicarbonate  (intracellular)
   Genes: Sgly_0807

36. Agmatine iminohydrolase, EC 3.5.3.12
   H2O + agmatinium(2+) <-> N-carbamoylputrescinium(1+) + NH4(+)  (intracellular)
   Genes: Sgly_0669 or MetaCyc_GHJ4_695_MONOMER

37. L-Glutamine amidohydrolase, EC 1.4.1.13, 1.4.7.1, 3.5.1.2, 3.5.1.38, 4.3.3.6, 6.3.5.4, 6.3.5.5
   H2O + L-glutamine zwitterion <-> NH4(+) + L-glutamate  (intracellular)
   Genes: Sgly_2075 or Sgly_2712 or MetaCyc_GHJ4_458_MONOMER or MetaCyc_GHJ4_703_MONOMER or MetaCyc_GHJ4_1643_MONOMER or MetaCyc_GHJ4_1876_MONOMER

38. ATP:L-glutamate 5-phosphotransferase, EC 2.7.2.11
   ATP + L-glutamate <-> L-gamma-glutamyl phosphate(2-) + ADP  (intracellular)
   Genes: Sgly_2150 or MetaCyc_GHJ4_2187_MONOMER

39. L-glutamate:NAD+ oxidoreductase (deaminating), EC 1.4.1.2, 1.4.1.3, 1.4.1.4
   H2O + NAD(+) + L-glutamate <-> H(+) + NADH(2-) + NH4(+) + 2-oxoglutarate  (intracellular)
   Genes: Sgly_0435 or Sgly_0461 or Sgly_2701

40. N-succinyl-L-glutamate 5-semialdehyde:NAD+ oxidoreductase, EC 1.2.1.71
   2 H(+) + NADH(2-) + N-(3-carboxylatopropanoyl)-L-glutamate(3-) <-> N-succinyl-L-glutamic 5-semialdehyde(2-) + H2O + NAD(+)  (intracellular)
   Genes: MetaCyc_GHJ4_1163_MONOMER

41. ATP:carbamate phosphotransferase, EC 2.7.2.2
   2 H(+) + carbamoyl phosphate(2-) + ADP <-> CO(2) + NH4(+) + ATP  (intracellular)

42. L-Arginine,NADPH:oxygen oxidoreductase (nitric-oxide-forming), EC 1.14.13.165, 1.14.13.39
   4 H2O + 2 L-citrulline zwitterion + 2 nitric oxide + 3 NADP(+) <-> H(+) + 4 dioxygen + 3 NADPH + 2 L-argininium(1+)  (intracellular)
   Genes: MetaCyc_GHJ4_3108_MONOMER

43. 2-(Nomega-L-arginino)succinate arginine-lyase (fumarate-forming), EC 4.3.2.1
   L-argininium(1+) + fumarate(2-) <-> (N(omega)-L-arginino)succinate(1-)  (intracellular)
   Genes: Sgly_0449 or MetaCyc_GHJ4_474_MONOMER

44. L-Citrulline:L-aspartate ligase (AMP-forming), EC 6.3.4.5
   H(+) + diphosphate(3-) + AMP + (N(omega)-L-arginino)succinate(1-) <-> L-citrulline zwitterion + ATP + L-aspartate(1-)  (intracellular)
   Genes: Sgly_0444 or MetaCyc_GHJ4_469_MONOMER

45. L-proline:(acceptor) oxidoreductase, EC 1.5.99.8
   H(+) + AH2 + (S)-1-pyrroline-5-carboxylate <-> L-proline + an oxidized electron acceptor  (intracellular)
   Genes: Sgly_2151

46. ATP:N-acetyl-L-glutamate 5-phosphotransferase, EC 2.7.2.8
   ATP + N-acetyl-L-glutamate(2-) <-> N-acetyl-L-gamma-glutamyl phosphate(3-) + ADP  (intracellular)
   Genes: Sgly_0431 or MetaCyc_GHJ4_456_MONOMER

Genes: Sgly_0974, Sgly_0975, Sgly_0976, Sgly_2221, Sgly_2222, Sgly_2223, MetaCyc_GHJ4_999_MONOMER, MetaCyc_GHJ4_1000_MONOMER, MetaCyc_GHJ4_1001_MONOMER, MetaCyc_GHJ4_2262_MONOMER, MetaCyc_GHJ4_2263_MONOMER, MetaCyc_GHJ4_2264_MONOMER, Sgly_0444, MetaCyc_GHJ4_469_MONOMER, Sgly_0449, MetaCyc_GHJ4_474_MONOMER, Sgly_2075, Sgly_2712, MetaCyc_GHJ4_2775_MONOMER, MetaCyc_GHJ4_2106_MONOMER, Sgly_3176, MetaCyc_GHJ4_3240_MONOMER, Sgly_3225, MetaCyc_GHJ4_3289_MONOMER, Sgly_0443, MetaCyc_GHJ4_468_MONOMER, Sgly_0430, Sgly_2196, MetaCyc_GHJ4_1324_MONOMER, MetaCyc_GHJ4_455_MONOMER, MetaCyc_GHJ4_2233_MONOMER, Sgly_0431, MetaCyc_GHJ4_456_MONOMER, Sgly_0429, MetaCyc_GHJ4_454_MONOMER, Sgly_0432, MetaCyc_GHJ4_457_MONOMER, MetaCyc_GHJ4_1400_MONOMER, Sgly_2151, MetaCyc_GHJ4_2188_MONOMER, Sgly_0435, Sgly_0461, Sgly_0971, MetaCyc_GHJ4_996_MONOMER, Sgly_0669, MetaCyc_GHJ4_695_MONOMER, Sgly_0668, MetaCyc_GHJ4_694_MONOMER, Sgly_2150, MetaCyc_GHJ4_2187_MONOMER, Sgly_2149, MetaCyc_GHJ4_2186_MONOMER, Sgly_1138, Sgly_1921, MetaCyc_GHJ4_1163_MONOMER, Sgly_0807, Sgly_0808, MetaCyc_GHJ4_833_MONOMER, Sgly_3178, MetaCyc_GHJ4_3242_MONOMER, MetaCyc_GHJ4_458_MONOMER, MetaCyc_GHJ4_703_MONOMER, MetaCyc_GHJ4_1643_MONOMER, MetaCyc_GHJ4_1876_MONOMER, MetaCyc_GHJ4_410_MONOMER, Sgly_2701, MetaCyc_GHJ4_174_MONOMER, MetaCyc_GHJ4_3241_MONOMER, MetaCyc_GHJ4_459_MONOMER, MetaCyc_GHJ4_704_MONOMER, MetaCyc_GHJ4_3108_MONOMER

Subsystem: Arginine and proline metabolism